Benzoate degradation in Escherichia coli KTE20
Subsystem of AGORA2 Escherichia coli KTE20, a genome-scale metabolic model of Escherichia coli KTE20, version 2.01. It holds 3 reactions and 2 genes.

1. 3-oxoadipyl-CoA thiolase (3OXCOAT), EC 2.3.1.174
   CoA + 3-Oxoadipyl-CoA -> Acetyl-CoA + Succinyl-CoA  (cytosol)

2. 1,2-dihydrodihydroxybenzoate dehydrogenase (BZDIOLDH), EC 1.3.1.25
   cis-1,2-dihydroxycyclohexa-3,5-diene-1-carboxylate + NAD+ -> Catechol + CO2 + H+ + NADH  (cytosol)
   Genes: WP_000347633.1
   MetaNetX MNXR989

3. benzoylformate carboxy-lyase (BZLFCL)
   Benzoylformate + H+ <-> Benzaldehyde + CO2  (cytosol)
   Genes: WE7_RS00365

Genes: WP_000347633.1, WE7_RS00365